One subsystem of BV (cumbof/muODE), a genome-scale metabolic model of an organism or community that the file does not name: 3 reactions and 1 gene.

reaction | equation | compartment | EC | gene rule | PMID
3-oxoadipate:NAD+ oxidoreductase | H+ + NADH + Maleylacetate -> NAD + 3-Oxoadipate | cytosol | 1.3.1.32 | CP000139_1_1821 | -
3-oxoadipate:NADP+ oxidoreductase | H+ + NADPH + Maleylacetate -> NADP + 3-Oxoadipate | cytosol | 1.3.1.32 | CP000139_1_1821 | -
maleylacetate reductase | H+ + NADH + 5-Methylmaleylacetate -> NAD + 2-Methyl-3-oxoadipate | cytosol | 1.3.1.32 | CP000139_1_1821 | -

Subsystem: 4-aminophenol degradation